# De Novo Triacylglycerol Biosynthesis TG(i-22:0/i-22:0/a-15:0) (SMP0111664, PW112707)

Organism: Bos taurus
Category: Metabolite Pathway / Metabolic
Propagated by homology from SMP0042405

## Description
A triglyceride (TG, triacylglycerol, TAG, or triacylglyceride) is an ester derived from glycerol and three fatty acids. Triglycerides are the main constituents of body fat in humans and other animals, as well as vegetable fat. They are also present in the blood to enable the bidirectional transference of adipose fat and blood glucose from the liver, and are a major component of human skin oils (Wikipedia). De novo biosynthesis of triglycerides is also known as the phosphatidic acid pathway, and it is mainly associated with the liver and adipose tissue. All membrane-localized enzymes are coloured dark green in the image. First, dihydroxyacetone phosphate (or glycerone phosphate) from glycolysis is used by the cytosolic enzyme glycerol-3-phosphate dehydrogenase [NAD(+)] to synthesize sn-glycerol 3-phosphate. Second, the mitochondrial outer membrane enzyme glycerol-3-phosphate acyltransferase esterifies an acyl-group to the sn-1 position of sn-glycerol 3-phosphate to form 1-acyl-sn-glycerol 3-phosphate (lysophosphatidic acid or LPA). The next three steps are localized to the endoplasmic reticulum membrane. The enzyme 1-acyl-sn-glycerol-3-phosphate acyltransferase converts LPA into phosphatidic acid (1,2-diacyl-sn-glycerol 3-phosphate) by esterifying an acyl-group to the sn-2 position of the glycerol backbone. Next, magnesium-dependent phosphatidate phosphatase catalyzes the conversion of phosphatidic acid into diacylglycerol. Last, the enzyme diacylglycerol O-acyltransferase synthesizes triacylglycerol from diacylglycerol and a fatty acyl-CoA.

## Proteins
Glycerol-3-phosphate dehydrogenase [NAD(+)], cytoplasmic (GPD1, Q5EA88); Dihydroxyacetone phosphate acyltransferase (GNPAT, A4IF87); Lipin 1 (LPIN1, E1BPE8); Diacylglycerol O-acyltransferase 1 (DGAT1, Q8MK44); 1-acyl-sn-glycerol-3-phosphate acyltransferase alpha (AGPAT1, Q95JH2)

## Metabolites
Anteisopentadecanoyl-CoA; Coenzyme A; DG(i-22:0/i-22:0/0:0); Dihydroxyacetone phosphate; Glycerol 3-phosphate; Hydrogen Ion; Isodocosanoyl-CoA; LPA(i-22:0/0:0); NAD; NADH; PA(i-22:0/i-22:0); Phosphate; TG(i-22:0/i-22:0/a-15:0); Water

## Steps
1. NADH + Dihydroxyacetone phosphate + Hydrogen Ion => NAD + Glycerol 3-phosphate; enzyme: Glycerol-3-phosphate dehydrogenase [NAD(+)], cytoplasmic (GPD1)
2. Isodocosanoyl-CoA + Glycerol 3-phosphate => Coenzyme A + LPA(i-22:0/0:0); enzyme: Dihydroxyacetone phosphate acyltransferase (GNPAT)
3. Transport: LPA(i-22:0/0:0) [Mitochondrial Outer Membrane] => LPA(i-22:0/0:0) [Endoplasmic Reticulum Membrane]
4. LPA(i-22:0/0:0) + Isodocosanoyl-CoA => Coenzyme A + PA(i-22:0/i-22:0); enzyme: 1-acyl-sn-glycerol-3-phosphate acyltransferase alpha (AGPAT1)
5. Water + PA(i-22:0/i-22:0) => DG(i-22:0/i-22:0/0:0) + Phosphate; enzyme: Lipin 1 (LPIN1)
6. DG(i-22:0/i-22:0/0:0) + Anteisopentadecanoyl-CoA => Coenzyme A + TG(i-22:0/i-22:0/a-15:0); enzyme: Diacylglycerol O-acyltransferase 1 (DGAT1)

## Linked pathways
Glycolysis via Dihydroxyacetone phosphate

## References
PMID 8944226, PMID 16305752, PMID 11860120, PMID 19393038, PMID 11827942, PMID 12077321